One subsystem of AGORA2 Bacillus mycoides CER057, a genome-scale metabolic model of Bacillus mycoides CER057, version 2.01: 10 reactions and 12 genes.

1. Erythrose 4-phosphate dehydrogenase, EC 1.2.1.72
   D-Erythrose 4-phosphate + Water + Nicotinamide adenine dinucleotide <=> 4-Phospho-D-erythronate + 2 proton + Nicotinamide adenine dinucleotide - reduced  (cytosol)
   Genes: 1053198.3.5007.peg

2. Erythronate 4-phosphate (4per) dehydrogenase, EC 1.1.1.290
   4-Phospho-D-erythronate + Nicotinamide adenine dinucleotide <=> proton + Nicotinamide adenine dinucleotide - reduced + 2-Oxo-3-hydroxy-4-phosphobutanoate  (cytosol)
   Genes: 1053198.3.3011_4.peg

3. O-Phospho-4-hydroxy-L-threonine:2-oxoglutarate aminotransferase, EC 2.6.1.52
   L-glutamate + 2-Oxo-3-hydroxy-4-phosphobutanoate <=> 2-Oxoglutarate + O-Phospho-4-hydroxy-L-threonine  (cytosol)
   Genes: 1053198.3.3012.peg

4. 4-Hydroxy-L-threonine synthase, EC 4.2.3.1
   Water + O-Phospho-4-hydroxy-L-threonine => 4-Hydroxy-L-threonine + hydrogenphosphate  (cytosol)
   Genes: WP_002126930.1 or IEW_RS08830

5. Pyridoxine biosynthesis glutamine amidotransferase, EC 2.4.2.-
   Glyceraldehyde 3-phosphate + L-glutamine + D-ribulose 5-phosphate(2-) => L-glutamate + 3 Water + proton + hydrogenphosphate + Pyridoxal 5-phosphate  (cytosol)
   Genes: IEW_RS26225 or IEW_RS26220

6. Pyridoxamine Kinase, EC 2.7.1.35
   ATP + Pyridoxamine => ADP + proton + Pyridoxamine 5-phosphate  (cytosol)
   Genes: WP_002126931.1 or IEW_RS08835

7. Pyridoxamine 5-Phosphate Oxidase, EC 1.4.3.5
   Water + O2 + Pyridoxamine 5-phosphate => Hydrogen peroxide + Ammonium + Pyridoxal 5-phosphate  (cytosol)
   Genes: IEW_RS22170

8. Pyridoxal Kinase, EC 2.7.1.35
   ATP + Pyridoxal => ADP + proton + Pyridoxal 5-phosphate  (cytosol)
   Genes: 1053198.3.5292_12.peg or 1053198.3.583_12.peg

9. Pyridoxine Kinase, EC 2.7.1.35
   ATP + Pyridoxine => ADP + proton + Pyridoxine 5-phosphate  (cytosol)
   Genes: WP_002126931.1 or IEW_RS08835

10. pyridoxine 5-phosphate oxidase (anaerboic, EC 1.4.3.5
   Nicotinamide adenine dinucleotide + Pyridoxine 5-phosphate => proton + Nicotinamide adenine dinucleotide - reduced + Pyridoxal 5-phosphate  (cytosol)

Subsystem: Vitamin B6 metabolism